Arginine and proline metabolism in Campylobacter jejuni str NCCP No 15742
Subsystem of AGORA2 Campylobacter jejuni str NCCP No 15742, a genome-scale metabolic model of Campylobacter jejuni str NCCP No 15742, version 2.01. It holds 28 reactions and 32 genes.

reaction | equation | compartment | EC | gene rule | PMID
1P4H2CBXLAH: 1-Pyrroline-4-hydroxy-2-carboxylate aminohydrolase (decyclizing) | 1-Pyrroline-4-hydroxy-2-carboxylate + H2O + H+ <=> 2,5-Dioxopentanoate + Ammonium | cytosol | 3.5.4.22 | H463_RS0107825 | -
5DOAN: 5-deoxyadenosine nuclosidase | 5-Deoxyadenosine + H2O => 5-deoxyribose + Adenine | cytosol | - | - | -
ACGK: acetylglutamate kinase | N-acetyl-L-glutamate(2-) + ATP => N-acetyl-L-gamma-glutamyl phosphate(3-) + ADP | cytosol | 2.7.2.8 | 1293289.3.217_2.peg | -
ACOCT: N-acetylornithine carbamoyltransferase | N(2)-acetyl-L-ornithine + Carbamoyl phosphate => N-Acetyl-L-citrulline + phosphate | cytosol | 2.1.3.9 | WP_002858974.1 or H463_RS0107940 | -
ACOTA: acetylornithine transaminase | N(2)-acetyl-L-ornithine + 2-Oxoglutarate <=> 2-acetamido-5-oxopentanoate + L-glutamate | cytosol | 2.6.1.11 | 1293289.3.216_7.peg | -
GLU5K: glutamate 5-kinase | ATP + L-glutamate => ADP + L-Glutamate 5-phosphate | cytosol | 2.7.2.11 | 1293289.3.91.peg | -
G5SDr: Glutamate-5-semialdehyde dehydrogenase, reversible | L-Glutamate 5-phosphate + H+ + NADPH <=> L-Glutamate 5-semialdehyde + NADP+ + phosphate | cytosol | 1.2.1.41 | 1293289.3.542.peg | -
ADMDC: Adenosylmethionine Decarboxylase | S-Adenosyl-L-methionine + H+ => S-Adenosylmethioninamine + CO2 | cytosol | 4.1.1.50 | - | -
ALPHNH: allophanate hydrolase | Allophanate + H2O + 3 H+ => 2 CO2 + 2 Ammonium | cytosol | 3.5.1.54 | (WP_002858255.1 or WP_020247130.1) or (H463_RS0107470 and H463_RS0107465) | -
AMID: amidase | 4-Guanidinobutanamide + H2O => 4-Guanidinobutanoate + Ammonium | cytosol | 3.5.1.4 | H463_RS0104690 | -
ARGAMDTR: L-Arginine:glycine amidinotransferase | 4-Aminobutanoate + L-arginine <=> 4-Guanidinobutanoate + Ornithine | cytosol | - | H463_RS0101360 or WP_002860327.1 | -
AMID2: amidase | H2O + 2-Phenylacetamide => Ammonium + phenylacetate | cytosol | 3.5.1.4 | H463_RS0104690 | -
AMID4: amidase | Acetamide + H2O => Acetate + Ammonium | cytosol | 3.5.1.4 | H463_RS0104690 | -
AMID5: amidase | Acrylamide + H2O => acrylate + Ammonium | cytosol | 3.5.1.4 | H463_RS0104690 | -
ARGDC: arginine decarboxylase | L-arginine + H+ => agmatinium(2+) + CO2 | cytosol | 4.1.1.19 | H463_RS0103760 or WP_010891885.1 | -
AGMD: Agmantine deiminase | agmatinium(2+) + H2O => N-Carbamoylputrescine + Ammonium | cytosol | 3.5.3.12 | WP_020247000.1 or H463_RS0104700 | -
CRTNIH: Creatinine iminohydrolase | creatinine + H2O + H+ <=> N-Methylhydantoin + Ammonium | cytosol | - | H463_RS0104940 or H463_RS0102815 or WP_002855920.1 | -
EHGLAT: L-Erythro-4-Hydroxyglutamate:2-Oxoglutarate Aminotransferase | 2-Oxoglutarate + erythro-4-hydroxy-L-glutamate(1-) => 4-hydroxy-2-oxoglutarate(2-) + L-glutamate | cytosol | 2.6.1.1 | WP_020246829.1 or H463_RS0100740 or H463_RS0103750 or WP_020246957.1 | -
GGGABADr: gamma-glutamyl-gamma aminobutyric acid dehydrogenase | gamma-glutamyl-gamma-butyraldehyde + H2O + NADP+ <=> gamma-glutamyl-gamma aminobutyric acid + 2 H+ + NADPH | cytosol | 1.2.1.- | H463_RS0105080 or WP_020247012.1 | -
GGGABARr: Gamma-glutamyl-gamma aminobutyric acid dehydrogenase, NAD | gamma-glutamyl-gamma-butyraldehyde + H2O + NAD+ <=> gamma-glutamyl-gamma aminobutyric acid + 2 H+ + NADH | cytosol | 1.2.1.- | WP_020247012.1 or H463_RS0105080 | -
GSPMDS: Glutathionylspermidine synthetase | ATP + Reduced glutathione + Spermidine => ADP + Glutathionylspermidine + H+ + phosphate | cytosol | 6.3.1.8 | WP_002888116.1 | -
MTAN: methylthioadenosine nucleosidase | 5-Methylthioadenosine + H2O => 5-Methylthio-D-ribose + Adenine | cytosol | 3.2.2.16 | - | -
P5CRyr: L-ProlineNADP+ 5-oxidoreductase | NADP+ + L-proline <=> 1-Pyrroline-5-carboxylate + 2 H+ + NADPH | cytosol | 1.5.1.2 | H463_RS0105340 or WP_002859150.1 | -
PRO1x: L-ProlineNAD+ 5-Oxidoreductase | NAD+ + L-proline => 1-Pyrroline-5-carboxylate + 2 H+ + NADH | cytosol | 1.5.1.2, 1.5.99.8 | WP_002859150.1 or H463_RS0105340 | -
PROD2: Proline Dehydrogenase | FAD + L-proline => 1-Pyrroline-5-carboxylate + FADH2 + H+ | cytosol | 1.5.-.-, 1.5.99.8 | H463_RS0107285 | -
PROD3: Proline dehydrogenase (trans-4-Hydroxy-L-proline) | trans-4-hydroxy-L-proline + FAD <=> L-1-Pyrroline-3-hydroxy-5-carboxylate + FADH2 + H+ | cytosol | 1.5.99.8 | H463_RS0107285 | -
PSCNABT: Spermidine:putrescine 4-aminobutyltransferase | Putrescine + Spermidine <=> trimethylenediaminium + Homospermidine | cytosol | - | WP_002859718.1 | -
UREA: urease | H2O + 2 H+ + Urea => CO2 + 2 Ammonium | cytosol | 3.5.1.5 | H463_RS0104690 | -